Pathway: Efferocytosis - Diaphorobacter sp. JS3050
KEGG pathway dij04148
Organism: Diaphorobacter sp. JS3050 (Prokaryotes > Bacteria > Betaproteobacteria > Diaphorobacter)
The steps and any description are KEGG's general ones. This genome's genes are matched to them by orthology.
Only part of this genome's gene assignments is listed here.
Class: Cellular Processes > Transport and catabolism

Genes:
  petA (HND92_05110): ubiquinol-cytochrome c reductase iron-sulfur subunit [K00411; EC 7.1.1.8]
  petA (HND92_09995): ubiquinol-cytochrome c reductase iron-sulfur subunit [K00411; EC 7.1.1.8]
  rocF (HND92_01255): arginase [K01476; EC 3.5.3.1]
